A KEGG organism pathway
Organism: Synechococcus sp. WH 8109 (Prokaryotes > Bacteria > Cyanobacteriota > Synechococcus) (part 3 of 6)
Genes are placed on KEGG's reference pathway by orthology. The organism may not use every step.

Reaction sequence 37
Step 12: Cobalt-precorrin 8 <=> Cobyrinate (R05814, EC 5.4.99.60). Catalysed by precorrin-8X/cobalt-precorrin-8 methylmutase: cobH (Syncc8109_0080).
Step 13: Cobyrinate <=> Cob(II)yrinate a,c diamide. Cobyrinate + 2 L-Glutamine + 2 ATP + 2 H2O <=> Cob(II)yrinate a,c diamide + 2 L-Glutamate + 2 ADP + 2 Orthophosphate (R05815, EC 6.3.5.11). Catalysed by cobyrinic acid a,c-diamide synthase: cbiA (Syncc8109_2015).

Reaction sequence 38 (genes listed for only part of it)
Step 1: Acetyl-CoA + Oxaloacetate <=> Citrate. Reaction R00351 (gltA), as in step 1 of reaction sequence 11.
Step 2: Citrate <=> Isocitrate. Reaction R01325 (acnB), as in step 2 of reaction sequence 11. Then: Reaction R01900 (acnB), as in step 2 of reaction sequence 11. Alternatively: Reaction R01324 (acnB), as in step 2 of reaction sequence 11.
Step 3: Isocitrate <=> 2-Oxoglutarate. Reaction R01899 (icd), as in step 3 of reaction sequence 11. Then: Reaction R00268 (icd), as in step 3 of reaction sequence 11. Alternatively: Reaction R00267 (icd), as in step 3 of reaction sequence 11.
Step 4: 2-Oxoglutarate + Enzyme N6-(lipoyl)lysine => [Dihydrolipoyllysine-residue succinyltransferase] S-succinyldihydrolipoyllysine. Reaction R00621 then R03316 or R01700. No gene is listed for this step.
Step 5: [Dihydrolipoyllysine-residue succinyltransferase] S-succinyldihydrolipoyllysine => Succinyl-CoA + Enzyme N6-(dihydrolipoyl)lysine. Reaction R02570. No gene is listed for this step.
Step 6: Enzyme N6-(dihydrolipoyl)lysine <=> Enzyme N6-(lipoyl)lysine. Enzyme N6-(dihydrolipoyl)lysine + NAD+ <=> Enzyme N6-(lipoyl)lysine + NADH + H+ (R07618, EC 1.8.1.4). Catalysed by dihydrolipoyl dehydrogenase: lpdA.
Step 7: Succinyl-CoA <=> Succinate. Reaction R00405 or R00432 or R00727 or R10343. No gene is listed for this step.
Step 8: Succinate <=> Fumarate. Reaction R02164. No gene is listed for this step.
Step 9: Fumarate <=> (S)-Malate. (S)-Malate <=> Fumarate + H2O (R01082, EC 4.2.1.2). Catalysed by fumarate hydratase, class II: fumC (Syncc8109_2129).
Step 10: (S)-Malate <=> Oxaloacetate. (S)-Malate + Quinone <=> Oxaloacetate + Hydroquinone (R00361, EC 1.1.5.4). Catalysed by malate dehydrogenase (quinone): mqo (Syncc8109_1915).

Reaction sequence 39 (genes listed for only part of it)
Step 1: 5-Phospho-alpha-D-ribose 1-diphosphate <=> 1-(5-Phospho-D-ribosyl)-ATP. 1-(5-Phospho-D-ribosyl)-ATP + Diphosphate <=> ATP + 5-Phospho-alpha-D-ribose 1-diphosphate (R01071, EC 2.4.2.17). Catalysed by ATP phosphoribosyltransferase: Syncc8109_1718; ATP phosphoribosyltransferase regulatory subunit: Syncc8109_1261.
Step 2: 1-(5-Phospho-D-ribosyl)-ATP <=> Phosphoribosyl-AMP. 1-(5-Phospho-D-ribosyl)-ATP + H2O <=> Phosphoribosyl-AMP + Diphosphate (R04035, EC 3.6.1.31). Catalysed by phosphoribosyl-AMP cyclohydrolase / phosphoribosyl-ATP pyrophosphohydrolase: hisIE (Syncc8109_1683).
Step 3: Phosphoribosyl-AMP <=> 5-(5-Phospho-D-ribosylaminoformimino)-1-(5-phosphoribosyl)-imidazole-4-carboxamide. Phosphoribosyl-AMP + H2O <=> 5-(5-Phospho-D-ribosylaminoformimino)-1-(5-phosphoribosyl)-imidazole-4-carboxamide (R04037, EC 3.5.4.19). Catalysed by phosphoribosyl-AMP cyclohydrolase / phosphoribosyl-ATP pyrophosphohydrolase: hisIE.
Step 4: 5-(5-Phospho-D-ribosylaminoformimino)-1-(5-phosphoribosyl)-imidazole-4-carboxamide <=> N-(5'-Phospho-D-1'-ribulosylformimino)-5-amino-1-(5''-phospho-D-ribosyl)-4-imidazolecarboxamide (R04640, EC 5.3.1.16). Catalysed by phosphoribosylformimino-5-aminoimidazole carboxamide ribotide isomerase: hisA (Syncc8109_0804).
Step 5: N-(5'-Phospho-D-1'-ribulosylformimino)-5-amino-1-(5''-phospho-D-ribosyl)-4-imidazolecarboxamide <=> D-erythro-1-(Imidazol-4-yl)glycerol 3-phosphate. N-(5'-Phospho-D-1'-ribulosylformimino)-5-amino-1-(5''-phospho-D-ribosyl)-4-imidazolecarboxamide + L-Glutamine <=> D-erythro-1-(Imidazol-4-yl)glycerol 3-phosphate + 1-(5'-Phosphoribosyl)-5-amino-4-imidazolecarboxamide + L-Glutamate (R04558, EC 4.3.2.10). Catalysed by imidazole glycerol-phosphate synthase subunit HisF: hisF (Syncc8109_1902); imidazole glycerol-phosphate synthase subunit HisH: hisH (Syncc8109_2041).
Step 6: D-erythro-1-(Imidazol-4-yl)glycerol 3-phosphate <=> 3-(Imidazol-4-yl)-2-oxopropyl phosphate. D-erythro-1-(Imidazol-4-yl)glycerol 3-phosphate <=> 3-(Imidazol-4-yl)-2-oxopropyl phosphate + H2O (R03457, EC 4.2.1.19). Catalysed by imidazoleglycerol-phosphate dehydratase: hisB (Syncc8109_0213).
Step 7: 3-(Imidazol-4-yl)-2-oxopropyl phosphate <=> L-Histidinol phosphate. L-Histidinol phosphate + 2-Oxoglutarate <=> 3-(Imidazol-4-yl)-2-oxopropyl phosphate + L-Glutamate (R03243, EC 2.6.1.9). Catalysed by histidinol-phosphate aminotransferase: hisC (Syncc8109_2559).
Step 8: L-Histidinol phosphate <=> L-Histidinol. Reaction R03013. No gene is listed for this step.
Step 9: L-Histidinol <=> L-Histidinal. L-Histidinol + NAD+ <=> L-Histidinal + NADH + H+ (R03012, EC 1.1.1.23). Catalysed by histidinol dehydrogenase: hisD (Syncc8109_2160).
Step 10: L-Histidinal <=> L-Histidine. L-Histidinal + H2O + NAD+ <=> L-Histidine + NADH + H+ (R01163, EC 1.1.1.23). Catalysed by histidinol dehydrogenase: hisD.

Reaction sequence 40 (genes listed for only part of it)
Step 1: L-Methionine <=> S-Adenosyl-L-methionine. Orthophosphate + Diphosphate + S-Adenosyl-L-methionine <=> ATP + L-Methionine + H2O (R00177, EC 2.5.1.6). Catalysed by S-adenosylmethionine synthetase: metK (Syncc8109_0499).
Step 2: S-Adenosyl-L-methionine <=> S-Adenosylmethioninamine. Reaction R00178 (Syncc8109_0405), as in step 3 of reaction sequence 23.
Step 3: S-Adenosylmethioninamine <=> 5'-Methylthioadenosine. Reaction R01920 (speE), as in step 4 of reaction sequence 23.
Step 4: 5'-Methylthioadenosine <=> 5-Methylthio-D-ribose. 5'-Methylthioadenosine + H2O <=> Adenine + 5-Methylthio-D-ribose (R01401, EC 3.2.2.9). Catalysed by adenosylhomocysteine nucleosidase: pfs (Syncc8109_0172).
Step 5: 5-Methylthio-D-ribose <=> S-Methyl-5-thio-D-ribose 1-phosphate. Reaction R04143. No gene is listed for this step.
  Alternative to steps 4-5: 5'-Methylthioadenosine <=> S-Methyl-5-thio-D-ribose 1-phosphate. 5'-Methylthioadenosine + Orthophosphate <=> Adenine + S-Methyl-5-thio-D-ribose 1-phosphate (R01402, EC 2.4.2.28). Catalysed by 5'-methylthioadenosine phosphorylase: mtaP (Syncc8109_1272); purine-nucleoside/S-methyl-5'-thioadenosine phosphorylase / adenosine deaminase: Syncc8109_1980.
Step 6: S-Methyl-5-thio-D-ribose 1-phosphate <=> S-Methyl-5-thio-D-ribulose 1-phosphate (R04420, EC 5.3.1.23). Catalysed by methylthioribose-1-phosphate isomerase: mtnA (Syncc8109_0538).
Step 7: S-Methyl-5-thio-D-ribulose 1-phosphate <=> 2,3-Diketo-5-methylthiopentyl-1-phosphate. S-Methyl-5-thio-D-ribulose 1-phosphate <=> 2,3-Diketo-5-methylthiopentyl-1-phosphate + H2O (R07392, EC 4.2.1.109). Catalysed by methylthioribulose-1-phosphate dehydratase: mtnB (Syncc8109_0537).
Step 8: 2,3-Diketo-5-methylthiopentyl-1-phosphate <=> 2-Hydroxy-3-keto-5-methylthiopentenyl-1-phosphate. Reaction R07393. No gene is listed for this step.
Step 9: 2-Hydroxy-3-keto-5-methylthiopentenyl-1-phosphate <=> 1,2-Dihydroxy-5-(methylthio)pent-1-en-3-one. Reaction R07394. No gene is listed for this step.
  Alternative to steps 8-9: 2,3-Diketo-5-methylthiopentyl-1-phosphate <=> 1,2-Dihydroxy-5-(methylthio)pent-1-en-3-one. 2,3-Diketo-5-methylthiopentyl-1-phosphate + H2O <=> 1,2-Dihydroxy-5-(methylthio)pent-1-en-3-one + Orthophosphate (R07395, EC 3.1.3.77). Catalysed by enolase-phosphatase E1: masA (Syncc8109_0536).
Step 10: 1,2-Dihydroxy-5-(methylthio)pent-1-en-3-one <=> 4-Methylthio-2-oxobutanoic acid. 1,2-Dihydroxy-5-(methylthio)pent-1-en-3-one + Oxygen <=> 4-Methylthio-2-oxobutanoic acid + Formate (R07364, EC 1.13.11.54). Catalysed by 1,2-dihydroxy-3-keto-5-methylthiopentene dioxygenase: Syncc8109_2113.
Step 11: 4-Methylthio-2-oxobutanoic acid => L-Methionine. Reaction R07396 or R12507. No gene is listed for this step.

Reaction sequence 41 (genes listed for only part of it)
Step 1: D-Ribulose 1,5-bisphosphate <=> 2-Phosphoglycolate + 3-Phospho-D-glycerate. D-Ribulose 1,5-bisphosphate + Oxygen <=> 3-Phospho-D-glycerate + 2-Phosphoglycolate (R03140, EC 4.1.1.39). Catalysed by ribulose-bisphosphate carboxylase large chain: rbcL; ribulose-bisphosphate carboxylase small chain: rbcS.
Step 2: 2-Phosphoglycolate <=> Glycolate. 2-Phosphoglycolate + H2O <=> Glycolate + Orthophosphate (R01334, EC 3.1.3.18). Catalysed by phosphoglycolate phosphatase: Syncc8109_0500.
Step 3: Glycolate + Oxygen <=> Glyoxylate + Hydrogen peroxide (R00475, EC 1.1.3.15). Catalysed by glycolate dehydrogenase FAD-linked subunit: glcD (Syncc8109_0725); glycolate dehydrogenase FAD-binding subunit: glcE (Syncc8109_0166); glycolate dehydrogenase iron-sulfur subunit: Syncc8109_0168.
Step 4: Hydrogen peroxide => Oxygen. Reaction R00009. No gene is listed for this step.
Step 5: From the product of step 3: Glyoxylate + L-Glutamate <=> 2-Oxoglutarate + Glycine. Glycine + 2-Oxoglutarate <=> Glyoxylate + L-Glutamate (R00372, EC 2.6.1.44). Catalysed by alanine-glyoxylate transaminase / serine-glyoxylate transaminase / serine-pyruvate transaminase: spt (Syncc8109_1473).
  Alternative to step 5: Glyoxylate <=> Glycine. L-Alanine + Glyoxylate <=> Pyruvate + Glycine (R00369, EC 2.6.1.44). Catalysed by alanine-glyoxylate transaminase / serine-glyoxylate transaminase / serine-pyruvate transaminase: spt.
Step 6: Glycine <=> L-Serine. 5,10-Methylenetetrahydrofolate + Glycine + H2O <=> Tetrahydrofolate + L-Serine (R00945, EC 2.1.2.1). Catalysed by glycine hydroxymethyltransferase: glyA (Syncc8109_0252).
Step 7: L-Serine + Glyoxylate <=> Hydroxypyruvate + Glycine (R00588, EC 2.6.1.45). Catalysed by alanine-glyoxylate transaminase / serine-glyoxylate transaminase / serine-pyruvate transaminase: spt.
Step 8: Hydroxypyruvate <=> D-Glycerate. Reaction R01388 or R01392. No gene is listed for this step.
Step 9: D-Glycerate <=> 3-Phospho-D-glycerate. ATP + D-Glycerate <=> ADP + 3-Phospho-D-glycerate (R01514, EC 2.7.1.31). Catalysed by D-glycerate 3-kinase: Syncc8109_1344.
Step 10: From the product of step 7: Glycine <=> Ammonia. Reaction R01221 (gcvP, lpdA, gcvT, gcsH), as in step 4 of reaction sequence 25.

Reaction sequence 42 (genes listed for only part of it)
Step 1: Chorismate <=> Isochorismate (R01717, EC 5.4.4.2). Catalysed by menaquinone-specific isochorismate synthase: menF (Syncc8109_2549).
Step 2: Isochorismate <=> 2-Succinyl-5-enolpyruvyl-6-hydroxy-3-cyclohexene-1-carboxylate. Isochorismate + 2-Oxoglutarate <=> 2-Succinyl-5-enolpyruvyl-6-hydroxy-3-cyclohexene-1-carboxylate + CO2 (R08165, EC 2.2.1.9). Catalysed by 2-succinyl-5-enolpyruvyl-6-hydroxy-3-cyclohexene-1-carboxylate synthase: menD (Syncc8109_1566).
Step 3: 2-Succinyl-5-enolpyruvyl-6-hydroxy-3-cyclohexene-1-carboxylate <=> (1R,6R)-6-Hydroxy-2-succinylcyclohexa-2,4-diene-1-carboxylate. Reaction R08166. No gene is listed for this step.
Step 4: (1R,6R)-6-Hydroxy-2-succinylcyclohexa-2,4-diene-1-carboxylate <=> 2-Succinylbenzoate. 2-Succinylbenzoate + H2O <=> (1R,6R)-6-Hydroxy-2-succinylcyclohexa-2,4-diene-1-carboxylate (R04031, EC 4.2.1.113). Catalysed by o-succinylbenzoate synthase: menC (Syncc8109_2547).
Step 5: 2-Succinylbenzoate <=> 2-Succinylbenzoyl-CoA. ATP + 2-Succinylbenzoate + CoA <=> AMP + Diphosphate + 2-Succinylbenzoyl-CoA (R04030, EC 6.2.1.26). Catalysed by o-succinylbenzoate---CoA ligase: Syncc8109_2546.
Step 6: 2-Succinylbenzoyl-CoA <=> 1,4-Dihydroxy-2-naphthoyl-CoA. 2-Succinylbenzoyl-CoA <=> 1,4-Dihydroxy-2-naphthoyl-CoA + H2O (R07263, EC 4.1.3.36). Catalysed by naphthoate synthase: menB (Syncc8109_1565).
Step 7: 1,4-Dihydroxy-2-naphthoyl-CoA <=> 1,4-Dihydroxy-2-naphthoate. 1,4-Dihydroxy-2-naphthoyl-CoA + H2O <=> 1,4-Dihydroxy-2-naphthoate + CoA (R07262, EC 3.1.2.28). Catalysed by 1,4-dihydroxy-2-naphthoyl-CoA hydrolase: Syncc8109_2544.
Step 8: 1,4-Dihydroxy-2-naphthoate <=> 2-Carboxy-1,4-naphthoquinone. Reaction R12254. No gene is listed for this step.
Step 9: 2-Carboxy-1,4-naphthoquinone + Phytyl diphosphate <=> 2-Phytyl-1,4-naphthoquinone. Phytyl diphosphate + 2-Carboxy-1,4-naphthoquinone <=> 2-Phytyl-1,4-naphthoquinone + Diphosphate + CO2 (R12255, EC 2.5.1.130). Catalysed by 2-carboxy-1,4-naphthoquinone phytyltransferase: menA (Syncc8109_2548).
Step 10: 2-Phytyl-1,4-naphthoquinone <=> Demethylphylloquinol. 2-Phytyl-1,4-naphthoquinone + NADPH + H+ <=> Demethylphylloquinol + NADP+ (R11061, EC 1.6.5.12). Catalysed by demethylphylloquinone reductase: Syncc8109_2392.
Step 11: Demethylphylloquinol <=> Phylloquinol. Demethylphylloquinol + S-Adenosyl-L-methionine <=> Phylloquinol + S-Adenosyl-L-homocysteine (R04994, EC 2.1.1.329). Catalysed by demethylphylloquinol methyltransferase: Syncc8109_1901.

Reaction sequence 43 (genes listed for only part of it)
Step 1: Uroporphyrinogen III <=> Precorrin 2. Reaction R03194 (cobA), as in step 1 of reaction sequence 37.
Step 2: Precorrin 2 <=> Precorrin 3A. S-Adenosyl-L-methionine + Precorrin 2 <=> S-Adenosyl-L-homocysteine + Precorrin 3A + H+ (R03948, EC 2.1.1.130). Catalysed by precorrin-2/cobalt-factor-2 C20-methyltransferase: cobI_cbiL.
Step 3: Precorrin 3A <=> Precorrin 3B. Reaction R05217. No gene is listed for this step.
Step 4: Precorrin 3B <=> Precorrin 4. S-Adenosyl-L-methionine + Precorrin 3B <=> S-Adenosyl-L-homocysteine + Precorrin 4 (R05180, EC 2.1.1.131). Catalysed by cobalt-precorrin 5A hydrolase / cobalt-factor III methyltransferase / precorrin-3B C17-methyltransferase: cobJ.
Step 5: Precorrin 4 <=> Precorrin 5. S-Adenosyl-L-methionine + Precorrin 4 <=> S-Adenosyl-L-homocysteine + Precorrin 5 (R05181, EC 2.1.1.133). Catalysed by precorrin-4/cobalt-precorrin-4 C11-methyltransferase: cobM.
Step 6: Precorrin 5 <=> Precorrin 6X. Reaction R05219. No gene is listed for this step.
Step 7: Precorrin 6X <=> Precorrin 6Y. Precorrin 6Y + NADP+ <=> Precorrin 6X + NADPH + H+ (R05150, EC 1.3.1.54). Catalysed by precorrin-6A/cobalt-precorrin-6A reductase: Syncc8109_0756.
Step 8: Precorrin 6Y <=> Precorrin 8X. 2 S-Adenosyl-L-methionine + Precorrin 6Y <=> 2 S-Adenosyl-L-homocysteine + Precorrin 8X + CO2 (R05149, EC 2.1.1.132). Catalysed by precorrin-6B C5,15-methyltransferase / cobalt-precorrin-6B C5,C15-methyltransferase: cobL.
Step 9: Precorrin 8X <=> Hydrogenobyrinate (R05177, EC 5.4.99.61). Catalysed by precorrin-8X/cobalt-precorrin-8 methylmutase: cobH.
Step 10: Hydrogenobyrinate <=> Hydrogenobyrinate a,c diamide. Hydrogenobyrinate + 2 L-Glutamine + 2 ATP + 2 H2O <=> Hydrogenobyrinate a,c diamide + 2 Orthophosphate + 2 L-Glutamate + 2 ADP (R05224, EC 6.3.5.9). Catalysed by cobyrinic acid a,c-diamide synthase: cbiA.
Step 11: Hydrogenobyrinate a,c diamide <=> Cob(II)yrinate a,c diamide. Hydrogenobyrinate a,c diamide + Cobalt ion + ATP + H2O <=> Cob(II)yrinate a,c diamide + Orthophosphate + ADP + H+ (R05227, EC 6.6.1.2). Catalysed by cobaltochelatase CobN: CobN (Syncc8109_1301).

Reaction sequence 44 (genes listed for only part of it)
Step 1: GTP <=> 2,5-Diamino-6-(5-phospho-D-ribosylamino)pyrimidin-4(3H)-one. GTP + 4 H2O <=> Formate + 2,5-Diamino-6-(5-phospho-D-ribosylamino)pyrimidin-4(3H)-one + 2 Orthophosphate (R00425, EC 3.5.4.25). Catalysed by 3,4-dihydroxy 2-butanone 4-phosphate synthase / GTP cyclohydrolase II: ribA_ribB (Syncc8109_1274).
Step 2: 2,5-Diamino-6-(5-phospho-D-ribosylamino)pyrimidin-4(3H)-one <=> 5-Amino-6-(5'-phosphoribosylamino)uracil. 2,5-Diamino-6-(5-phospho-D-ribosylamino)pyrimidin-4(3H)-one + H2O <=> 5-Amino-6-(5'-phosphoribosylamino)uracil + Ammonia (R03459, EC 3.5.4.26). Catalysed by diaminohydroxyphosphoribosylaminopyrimidine deaminase / 5-amino-6-(5-phosphoribosylamino)uracil reductase: ribD (Syncc8109_1819).
Step 3: 5-Amino-6-(5'-phosphoribosylamino)uracil <=> 5-Amino-6-(5'-phospho-D-ribitylamino)uracil. 5-Amino-6-(5'-phospho-D-ribitylamino)uracil + NADP+ <=> 5-Amino-6-(5'-phosphoribosylamino)uracil + NADPH + H+ (R03458, EC 1.1.1.193). Catalysed by diaminohydroxyphosphoribosylaminopyrimidine deaminase / 5-amino-6-(5-phosphoribosylamino)uracil reductase: ribD.
Step 4: 5-Amino-6-(5'-phospho-D-ribitylamino)uracil <=> 5-Amino-6-(1-D-ribitylamino)uracil. Reaction R07280. No gene is listed for this step.
Step 5: New starting compound: D-Ribulose 5-phosphate <=> L-3,4-Dihydroxybutan-2-one 4-phosphate. D-Ribulose 5-phosphate <=> L-3,4-Dihydroxybutan-2-one 4-phosphate + Formate (R07281, EC 4.1.99.12). Catalysed by 3,4-dihydroxy 2-butanone 4-phosphate synthase / GTP cyclohydrolase II: ribA_ribB.
Step 6: 5-Amino-6-(1-D-ribitylamino)uracil + L-3,4-Dihydroxybutan-2-one 4-phosphate <=> 6,7-Dimethyl-8-(D-ribityl)lumazine. 5-Amino-6-(1-D-ribitylamino)uracil + L-3,4-Dihydroxybutan-2-one 4-phosphate <=> 6,7-Dimethyl-8-(D-ribityl)lumazine + 2 H2O + Orthophosphate (R04457, EC 2.5.1.78). Catalysed by 6,7-dimethyl-8-ribityllumazine synthase: ribH (Syncc8109_0084).
Step 7: 6,7-Dimethyl-8-(D-ribityl)lumazine <=> Riboflavin. 2 6,7-Dimethyl-8-(D-ribityl)lumazine <=> Riboflavin + 5-Amino-6-(1-D-ribitylamino)uracil (R00066, EC 2.5.1.9). Catalysed by riboflavin synthase: Syncc8109_0662.
Step 8: Riboflavin <=> FMN. ATP + Riboflavin <=> ADP + FMN (R00549, EC 2.7.1.26). Catalysed by riboflavin kinase / FMN adenylyltransferase: ribF (Syncc8109_1832).
Step 9: FMN <=> FAD. ATP + FMN <=> Diphosphate + FAD (R00161, EC 2.7.7.2). Catalysed by riboflavin kinase / FMN adenylyltransferase: ribF.

Reaction sequence 45 (genes listed for only part of it)
Step 1: L-Aspartate <=> 4-Phospho-L-aspartate. Reaction R00480 (lysC), as in step 1 of reaction sequence 9.
Step 2: 4-Phospho-L-aspartate <=> L-Aspartate 4-semialdehyde. Reaction R02291 (asd), as in step 2 of reaction sequence 9.
Step 3: L-Aspartate 4-semialdehyde <=> L-Homoserine. Reaction R01773 (thrA), as in step 3 of reaction sequence 14. Alternatively: Reaction R01775 (thrA), as in step 3 of reaction sequence 14.
Step 4: L-Homoserine <=> O-Succinyl-L-homoserine. Succinyl-CoA + L-Homoserine <=> CoA + O-Succinyl-L-homoserine (R01777, EC 2.3.1.46). Catalysed by homoserine O-succinyltransferase/O-acetyltransferase: metA (Syncc8109_0888).
Step 5: O-Succinyl-L-homoserine <=> L-Cystathionine. O-Succinyl-L-homoserine + L-Cysteine <=> L-Cystathionine + Succinate (R03260, EC 2.5.1.48). Catalysed by cystathionine gamma-synthase: metC (Syncc8109_2098).
Step 6: From the product of step 3: L-Homoserine <=> O-Phospho-L-homoserine. Reaction R01771 (thrB), as in step 4 of reaction sequence 14.
Step 7: O-Phospho-L-homoserine <=> L-Cystathionine. Reaction R13363. No gene is listed for this step.
Step 8: L-Cystathionine <=> L-Homocysteine. Reaction R01286. No gene is listed for this step.
Step 9: L-Homocysteine <=> L-Methionine. 5-Methyltetrahydrofolate + L-Homocysteine <=> Tetrahydrofolate + L-Methionine (R00946, EC 2.1.1.13). Catalysed by 5-methyltetrahydrofolate--homocysteine methyltransferase: metH (Syncc8109_1303).

Reaction sequence 46 (genes listed for only part of it)
Step 1: Cob(II)yrinate a,c diamide <=> Adenosyl cobyrinate a,c diamide. 2 ATP + 2 Cob(II)yrinate a,c diamide + [Reduced NADPH---hemoprotein reductase] <=> 2 Triphosphate + 2 Adenosyl cobyrinate a,c diamide + [Oxidized NADPH---hemoprotein reductase] (R12184, EC 2.5.1.17). Catalysed by cob(I)alamin adenosyltransferase: Syncc8109_0270; cob(I)alamin adenosyltransferase: Syncc8109_0403, cobO (Syncc8109_1989).
Step 2: Adenosyl cobyrinate a,c diamide <=> Adenosyl cobyrinate hexaamide. Adenosyl cobyrinate a,c diamide + 4 L-Glutamine + 4 ATP + 4 H2O <=> Adenosyl cobyrinate hexaamide + 4 L-Glutamate + 4 Orthophosphate + 4 ADP (R05225, EC 6.3.5.10). Catalysed by adenosylcobyric acid synthase: cobB (Syncc8109_1940).
Step 3: Adenosyl cobyrinate hexaamide <=> Adenosyl cobinamide. ATP + Adenosyl cobyrinate hexaamide + (R)-1-Aminopropan-2-ol <=> ADP + Orthophosphate + Adenosyl cobinamide (R07302, EC 6.3.1.10). Catalysed by adenosylcobinamide-phosphate synthase: cobD (Syncc8109_1890).
Step 4: Adenosyl cobinamide <=> Adenosyl cobinamide phosphate. Adenosyl cobinamide + ATP <=> Adenosyl cobinamide phosphate + ADP (R05221, EC 2.7.1.156). Catalysed by adenosylcobinamide kinase / adenosylcobinamide-phosphate guanylyltransferase: cobU_cobP (Syncc8109_1334). Alternatively: Adenosyl cobinamide + GTP <=> Adenosyl cobinamide phosphate + GDP (R06558, EC 2.7.1.156). Catalysed by adenosylcobinamide kinase / adenosylcobinamide-phosphate guanylyltransferase: cobU_cobP.
  Alternative to steps 3-4: Adenosyl cobyrinate hexaamide <=> Adenosyl cobinamide phosphate. Adenosyl cobyrinate hexaamide + D-1-Aminopropan-2-ol O-phosphate + ATP <=> Adenosyl cobinamide phosphate + ADP + Orthophosphate (R06529, EC 6.3.1.10). Catalysed by adenosylcobinamide-phosphate synthase: cobD.
Step 5: Adenosyl cobinamide phosphate <=> Adenosine-GDP-cobinamide. Adenosyl cobinamide phosphate + GTP <=> Adenosine-GDP-cobinamide + Diphosphate (R05222, EC 2.7.7.62). Catalysed by adenosylcobinamide kinase / adenosylcobinamide-phosphate guanylyltransferase: cobU_cobP.
Step 6: New starting compound: Dimethylbenzimidazole <=> N1-(5-Phospho-alpha-D-ribosyl)-5,6-dimethylbenzimidazole. Reaction R04148. No gene is listed for this step.
Step 7: N1-(5-Phospho-alpha-D-ribosyl)-5,6-dimethylbenzimidazole <=> alpha-Ribazole. Reaction R04594. No gene is listed for this step.
Step 8: Adenosine-GDP-cobinamide + alpha-Ribazole <=> Cobamide coenzyme. Cobamide coenzyme + GMP <=> Adenosine-GDP-cobinamide + alpha-Ribazole (R05223, EC 2.7.8.26). Catalysed by adenosylcobinamide-GDP ribazoletransferase: cobS (Syncc8109_0236).

Reaction sequence 47 (genes listed for only part of it)
Step 1: D-Glyceraldehyde 3-phosphate + Pyruvate <=> 1-Deoxy-D-xylulose 5-phosphate. Pyruvate + D-Glyceraldehyde 3-phosphate <=> 1-Deoxy-D-xylulose 5-phosphate + CO2 (R05636, EC 2.2.1.7). Catalysed by 1-deoxy-D-xylulose-5-phosphate synthase: Dxs (Syncc8109_1246).
Step 2: 1-Deoxy-D-xylulose 5-phosphate <=> 2-C-Methyl-D-erythritol 4-phosphate. 2-C-Methyl-D-erythritol 4-phosphate + NADP+ <=> 1-Deoxy-D-xylulose 5-phosphate + NADPH + H+ (R05688, EC 1.1.1.267). Catalysed by 1-deoxy-D-xylulose-5-phosphate reductoisomerase: dxr (Syncc8109_2069).
Step 3: 2-C-Methyl-D-erythritol 4-phosphate <=> 4-(Cytidine 5'-diphospho)-2-C-methyl-D-erythritol. 2-C-Methyl-D-erythritol 4-phosphate + CTP <=> 4-(Cytidine 5'-diphospho)-2-C-methyl-D-erythritol + Diphosphate (R05633, EC 2.7.7.60). Catalysed by 2-C-methyl-D-erythritol 4-phosphate cytidylyltransferase: ispD (Syncc8109_0678).
Step 4: 4-(Cytidine 5'-diphospho)-2-C-methyl-D-erythritol <=> 2-Phospho-4-(cytidine 5'-diphospho)-2-C-methyl-D-erythritol. 4-(Cytidine 5'-diphospho)-2-C-methyl-D-erythritol + ATP <=> 2-Phospho-4-(cytidine 5'-diphospho)-2-C-methyl-D-erythritol + ADP (R05634, EC 2.7.1.148). Catalysed by 4-diphosphocytidyl-2-C-methyl-D-erythritol kinase: ispE (Syncc8109_1495).
Step 5: 2-Phospho-4-(cytidine 5'-diphospho)-2-C-methyl-D-erythritol <=> 2-C-Methyl-D-erythritol 2,4-cyclodiphosphate. 2-Phospho-4-(cytidine 5'-diphospho)-2-C-methyl-D-erythritol <=> 2-C-Methyl-D-erythritol 2,4-cyclodiphosphate + CMP (R05637, EC 4.6.1.12). Catalysed by 2-C-methyl-D-erythritol 2,4-cyclodiphosphate synthase: trmD (Syncc8109_1840).
Step 6: 2-C-Methyl-D-erythritol 2,4-cyclodiphosphate <=> 1-Hydroxy-2-methyl-2-butenyl 4-diphosphate. 2-C-Methyl-D-erythritol 2,4-cyclodiphosphate + 2 Reduced ferredoxin <=> 1-Hydroxy-2-methyl-2-butenyl 4-diphosphate + H2O + 2 Oxidized ferredoxin (R08689, EC 1.17.7.1). Catalysed by (E)-4-hydroxy-3-methylbut-2-enyl-diphosphate synthase: gcpE (Syncc8109_1390). Alternatively: 1-Hydroxy-2-methyl-2-butenyl 4-diphosphate + H2O + Oxidized flavodoxin <=> 2-C-Methyl-D-erythritol 2,4-cyclodiphosphate + Reduced flavodoxin (R10859, EC 1.17.7.3). Catalysed by (E)-4-hydroxy-3-methylbut-2-enyl-diphosphate synthase: gcpE.
Step 7: 1-Hydroxy-2-methyl-2-butenyl 4-diphosphate <=> Isopentenyl diphosphate. 1-Hydroxy-2-methyl-2-butenyl 4-diphosphate + 2 Reduced ferredoxin + 2 H+ <=> Isopentenyl diphosphate + 2 Oxidized ferredoxin + H2O (R05884, EC 1.17.7.4). Catalysed by 4-hydroxy-3-methylbut-2-en-1-yl diphosphate reductase: lytB (Syncc8109_0243).
Step 8: Isopentenyl diphosphate <=> Dimethylallyl diphosphate. Reaction R01123. No gene is listed for this step.

Reaction sequence 48 (genes listed for only part of it)
Step 1: Phosphoenolpyruvate + D-Erythrose 4-phosphate <=> 2-Dehydro-3-deoxy-D-arabino-heptonate 7-phosphate. Phosphoenolpyruvate + D-Erythrose 4-phosphate + H2O <=> 2-Dehydro-3-deoxy-D-arabino-heptonate 7-phosphate + Orthophosphate (R01826, EC 2.5.1.54). Catalysed by 3-deoxy-7-phosphoheptulonate synthase: aroF (Syncc8109_2736).
Step 2: 2-Dehydro-3-deoxy-D-arabino-heptonate 7-phosphate <=> 3-Dehydroquinate. 2-Dehydro-3-deoxy-D-arabino-heptonate 7-phosphate <=> 3-Dehydroquinate + Orthophosphate (R03083, EC 4.2.3.4). Catalysed by 3-dehydroquinate synthase: aroB (Syncc8109_1220).
Step 3: 3-Dehydroquinate <=> 3-Dehydroshikimate. 3-Dehydroquinate <=> 3-Dehydroshikimate + H2O (R03084, EC 4.2.1.10). Catalysed by 3-dehydroquinate dehydratase II: aroQ (Syncc8109_0554).
Step 4: 3-Dehydroshikimate <=> Shikimate. Reaction R02413. No gene is listed for this step.
Step 5: Shikimate <=> Shikimate 3-phosphate. ATP + Shikimate <=> ADP + Shikimate 3-phosphate (R02412, EC 2.7.1.71). Catalysed by shikimate kinase: aroK (Syncc8109_2443).
Step 6: Shikimate 3-phosphate <=> 5-O-(1-Carboxyvinyl)-3-phosphoshikimate. Phosphoenolpyruvate + Shikimate 3-phosphate <=> Orthophosphate + 5-O-(1-Carboxyvinyl)-3-phosphoshikimate (R03460, EC 2.5.1.19). Catalysed by 3-phosphoshikimate 1-carboxyvinyltransferase: aroA (Syncc8109_1557).
Step 7: 5-O-(1-Carboxyvinyl)-3-phosphoshikimate <=> Chorismate. 5-O-(1-Carboxyvinyl)-3-phosphoshikimate <=> Chorismate + Orthophosphate (R01714, EC 4.2.3.5). Catalysed by chorismate synthase: aroC (Syncc8109_0309).

Reaction sequence 49
Step 1: Chorismate <=> Anthranilate. Chorismate + Ammonia <=> Anthranilate + Pyruvate + H2O (R00985, EC 4.1.3.27). Catalysed by anthranilate synthase component I: trpE (Syncc8109_0411). Alternatively: Chorismate + L-Glutamine <=> Anthranilate + Pyruvate + L-Glutamate (R00986, EC 4.1.3.27). Catalysed by anthranilate synthase component I: trpE.
Step 2: Anthranilate <=> N-(5-Phospho-D-ribosyl)anthranilate. N-(5-Phospho-D-ribosyl)anthranilate + Diphosphate <=> Anthranilate + 5-Phospho-alpha-D-ribose 1-diphosphate (R01073, EC 2.4.2.18). Catalysed by anthranilate phosphoribosyltransferase: trpD (Syncc8109_1533).
Step 3: N-(5-Phospho-D-ribosyl)anthranilate <=> 1-(2-Carboxyphenylamino)-1-deoxy-D-ribulose 5-phosphate (R03509, EC 5.3.1.24). Catalysed by phosphoribosylanthranilate isomerase: trpF (Syncc8109_1971).
Step 4: 1-(2-Carboxyphenylamino)-1-deoxy-D-ribulose 5-phosphate <=> Indoleglycerol phosphate. 1-(2-Carboxyphenylamino)-1-deoxy-D-ribulose 5-phosphate <=> Indoleglycerol phosphate + CO2 + H2O (R03508, EC 4.1.1.48). Catalysed by indole-3-glycerol phosphate synthase: trpC (Syncc8109_1860).
Step 5: Indoleglycerol phosphate <=> L-Tryptophan. L-Serine + Indoleglycerol phosphate <=> L-Tryptophan + D-Glyceraldehyde 3-phosphate + H2O (R02722, EC 4.2.1.20). Catalysed by tryptophan synthase alpha chain: trpA (Syncc8109_1698); tryptophan synthase beta chain: trpB (Syncc8109_2528).

Reaction sequence 50
Step 1: L-Glutamine <=> Carbamoyl phosphate. 2 ATP + L-Glutamine + HCO3- + H2O <=> 2 ADP + Orthophosphate + L-Glutamate + Carbamoyl phosphate (R00575, EC 6.3.5.5). Catalysed by carbamoyl-phosphate synthase large subunit: carB (Syncc8109_0864); carbamoyl-phosphate synthase small subunit: carA (Syncc8109_1532).
Step 2: Carbamoyl phosphate <=> N-Carbamoyl-L-aspartate. Carbamoyl phosphate + L-Aspartate <=> Orthophosphate + N-Carbamoyl-L-aspartate (R01397, EC 2.1.3.2). Catalysed by aspartate carbamoyltransferase catalytic subunit: pyrB (Syncc8109_0293), pyrB (Syncc8109_2694).
Step 3: N-Carbamoyl-L-aspartate <=> (S)-Dihydroorotate. (S)-Dihydroorotate + H2O <=> N-Carbamoyl-L-aspartate (R01993, EC 3.5.2.3). Catalysed by dihydroorotase: Syncc8109_0770, pyrC (Syncc8109_1703).
Step 4: (S)-Dihydroorotate <=> Orotate. (S)-Dihydroorotate + Quinone <=> Orotate + Hydroquinone (R01868, EC 1.3.5.2). Catalysed by dihydroorotate dehydrogenase: pyrD (Syncc8109_2573).
Step 5: Orotate + 5-Phospho-alpha-D-ribose 1-diphosphate <=> Orotidine 5'-phosphate. Orotidine 5'-phosphate + Diphosphate <=> Orotate + 5-Phospho-alpha-D-ribose 1-diphosphate (R01870, EC 2.4.2.10). Catalysed by orotate phosphoribosyltransferase: pyrE (Syncc8109_0226).
Step 6: Orotidine 5'-phosphate <=> UMP. Orotidine 5'-phosphate <=> UMP + CO2 (R00965, EC 4.1.1.23). Catalysed by orotidine-5'-phosphate decarboxylase: pyrF (Syncc8109_2188).

Reaction sequence 51 (genes listed for only part of it)
Step 1: Sulfur-carrier protein <=> Adenylyl-[sulfur-carrier protein]. Reaction R07459. No gene is listed for this step.
Step 2: Adenylyl-[sulfur-carrier protein] <=> Thiocarboxy-[sulfur-carrier protein]. Reaction R07461. No gene is listed for this step.
Step 3: New starting compound: Glycine <=> Iminoglycine. Glycine + Oxygen <=> Iminoglycine + Hydrogen peroxide (R07463, EC 1.4.3.19). Catalysed by glycine oxidase: thiO (Syncc8109_2596), Syncc8109_2743.
Step 4: 1-Deoxy-D-xylulose 5-phosphate + Iminoglycine + Thiocarboxy-[sulfur-carrier protein] <=> 2-[(2R,5Z)-2-Carboxy-4-methylthiazol-5(2H)-ylidene]ethyl phosphate. 1-Deoxy-D-xylulose 5-phosphate + Iminoglycine + Thiocarboxy-[sulfur-carrier protein] <=> 2-[(2R,5Z)-2-Carboxy-4-methylthiazol-5(2H)-ylidene]ethyl phosphate + Sulfur-carrier protein + 2 H2O (R10247, EC 2.8.1.10). Catalysed by thiazole synthase: thiG (Syncc8109_0059).
Step 5: 2-[(2R,5Z)-2-Carboxy-4-methylthiazol-5(2H)-ylidene]ethyl phosphate <=> 2-(2-Carboxy-4-methylthiazol-5-yl)ethyl phosphate. Reaction R09977. No gene is listed for this step.

Name of this pathway: Metabolic pathways - Synechococcus sp. WH 8109
KEGG pathway syh01100
